370_genome (pavan-kumar-s/community_modelling): alpha-tomatine degradation
Organism: an organism or community that the file does not name
15 reactions and 2 genes.

1. cellobiose glucohydrolase (rxn00020_c0), EC 3.2.1.21
   H2O + CELB => 2 beta-D-Glucose  (cytosol)
   Genes: NODE_1_227318_228685 or NODE_2_248174_245916

2. cellobiose glucohydrolase (rxn00222_c0), EC 3.2.1.21
   H2O + CELB => 2 D-Glucose  (cytosol)
   Genes: NODE_1_227318_228685 or NODE_2_248174_245916

3. beta-glucosidase (methyl-alpha-D-glucoside) (rxn09978_c0), EC 3.2.1.21
   H2O + alpha-Methyl-D-glucoside <=> D-Glucose + Methanol  (cytosol)
   Genes: NODE_1_227318_228685 or NODE_2_248174_245916

4. beta-glucosidase (rxn09979_c0), EC 3.2.1.21
   H2O + beta-Methylglucoside <=> D-Glucose + Methanol  (cytosol)
   Genes: NODE_1_227318_228685 or NODE_2_248174_245916

5. beta-D-Glucosyl-2-coumarinate glucohydrolase (rxn03402_c0), EC 3.2.1.21
   H2O + beta-D-Glucosyl-2-coumarinate => D-Glucose + 2-Coumarinate  (cytosol)
   Genes: NODE_1_227318_228685 or NODE_2_248174_245916

6. D-Glucoside glucohydrolase (rxn06403_c0), EC 3.2.1.21
   H2O + D-Glucoside => D-Glucose + ROH  (cytosol)
   Genes: NODE_1_227318_228685 or NODE_2_248174_245916

7. Cyanoglycoside glucohydrolase (rxn06823_c0), EC 3.2.1.21
   H2O + Cyanoglycoside => D-Glucose + Cyanohydrin  (cytosol)
   Genes: NODE_1_227318_228685 or NODE_2_248174_245916

8. cellobiose glucohydrolase (rxn15007_c0), EC 3.2.1.21
   H2O + beta-Cellobiose => 2 beta-D-Glucose  (cytosol)
   Genes: NODE_1_227318_228685 or NODE_2_248174_245916

9. cellobiose glucohydrolase (rxn15033_c0), EC 3.2.1.21
   H2O + alpha-Cellobiose => 2 ALPHA-D-GLUCOSE  (cytosol)
   Genes: NODE_1_227318_228685 or NODE_2_248174_245916

10. Cyanoglycoside glucohydrolase (rxn15501_c0), EC 3.2.1.21
   H2O + Cyanoglycoside => beta-D-Glucose + Cyanohydrin  (cytosol)
   Genes: NODE_1_227318_228685 or NODE_2_248174_245916

11. Cyanoglycoside glucohydrolase (rxn15502_c0), EC 3.2.1.21
   H2O + Cyanoglycoside => Cyanohydrin + ALPHA-D-GLUCOSE  (cytosol)
   Genes: NODE_1_227318_228685 or NODE_2_248174_245916

12. beta-D-Glucosyl-2-coumarinate glucohydrolase (rxn15505_c0), EC 3.2.1.21
   H2O + beta-D-Glucosyl-2-coumarinate => beta-D-Glucose + 2-Coumarinate  (cytosol)
   Genes: NODE_1_227318_228685 or NODE_2_248174_245916

13. beta-D-Glucosyl-2-coumarinate glucohydrolase (rxn15506_c0), EC 3.2.1.21
   H2O + beta-D-Glucosyl-2-coumarinate => 2-Coumarinate + ALPHA-D-GLUCOSE  (cytosol)
   Genes: NODE_1_227318_228685 or NODE_2_248174_245916

14. 1,4-beta-D-Glucan glucohydrolase (rxn15575_c0), EC 3.2.1.21
   H2O + Cellulose => beta-D-Glucose  (cytosol)
   Genes: NODE_1_227318_228685 or NODE_2_248174_245916

15. Extracellular cellulose degradation (rxn90112_c0), EC 3.2.1.21
   499 H2O + Cellulose-e0 => 500 D-Glucose  (extracellular space)
   Genes: NODE_1_227318_228685 or NODE_2_248174_245916

Genes: NODE_1_227318_228685, NODE_2_248174_245916